One subsystem of 137591.34 (emmamglass/ProbioticsAndWomensHealth), a genome-scale metabolic model of Weissella cibaria: 14 reactions and 6 genes.
The model file names no subsystems; reactions are grouped by the subsystem or pathway that their identifiers have in BiGG, VMH, KEGG or MetaCyc, so a group may be only a fragment of its pathway.
The model names genes by KEGG entries, such as wcb:AO080_11835. These are probably homologs, not this organism's own genes.

reaction | equation | compartment | EC | gene rule | PMID
(2S,3S)-3-hydroxy-2-methylbutanoyl-CoA:NAD+ oxidoreductase | 2-methyl-3-hydroxy-butyryl-CoA + NAD <=> 2-Methylacetoacetyl-CoA + NADH + H+ | cytosol | 1.1.1.178, 1.1.1.35 | wcb:AO080_11835 | -
3-Hydroxy-2-methylpropanoate:NAD+ oxidoreductase | (2R)-3-hydroxy-2-methylpropanoate + NAD <=> (2S)-2-methyl-3-oxopropanoate + NADH + H+ | cytosol | 1.1.1.31, 1.1.1.35 | wcb:AO080_11835 or wcb:AO080_01200 | -
Valine Transaminase | 2-Oxoglutarate + L-Valine <=> 3-Methyl-2-oxobutanoate + L-Glutamate | cytosol | 2.6.1.42, 2.6.1.6 | wcb:AO080_01360 | -
Isoleucine Transaminase | L-Isoleucine + 2-Oxoglutarate <=> 3MOP + L-Glutamate | cytosol | 2.6.1.42 | wcb:AO080_01360 | -
BRANCHED-CHAINAMINOTRANSFERLEU-RXN | L-Leucine + 2-Oxoglutarate <=> 4MOP + L-Glutamate | cytosol | 2.6.1.42, 2.6.1.6, 2.6.1.67 | wcb:AO080_01360 | -
3-methyl-2-oxobutanoate dehydrogenase, 4-Methyl-2-oxopentanoate transforming | TPP + H+ + 4MOP <=> 3-Methyl-1-hydroxybutyl-TPP + CO2 | cytosol | 1.2.4.4 | stq:Spith_2022 or app:CAP2UW1_1243 | -
3-methyl-2-oxobutanoate dehydrogenase, 3-Methyl-2-oxopentanoate transforming | TPP + H+ + 3MOP <=> 2-Methyl-1-hydroxybutyl-TPP + CO2 | cytosol | 1.2.4.4 | stq:Spith_2022 or app:CAP2UW1_1243 | -
3-methyl-2-oxobutanoate dehydrogenase | TPP + H+ + 3-Methyl-2-oxobutanoate <=> CO2 + 2-Methyl-1-hydroxypropyl-TPP | cytosol | 1.2.4.4 | stq:Spith_2022 or app:CAP2UW1_1243 | -
3-methyl-2-oxobutanoate dehydrogenase, 2-Methyl-1-hydroxypropyl-ThPP transforming | 2-Methyl-1-hydroxypropyl-TPP + Lipoamide <=> TPP + S-(2-Methylpropionyl)-dihydrolipoamide | cytosol | 1.2.4.4 | stq:Spith_2022 or app:CAP2UW1_1243 | -
(S)-3-Hydroxyisobutyryl-CoA hydro-lyase | Methacrylyl-CoA + H2O <=> (S)-3-Hydroxyisobutyryl-CoA | cytosol | 4.2.1.17 | dex:HWD60_13890 | -
Unsaturated Acyl-Coa Hydratase | 2-methyl-3-hydroxy-butyryl-CoA <=> Tiglyl-CoA + H2O | cytosol | 4.2.1.17 | dex:HWD60_13890 | -
(S)-3-Hydroxy-3-Methylglutaryl-Coa Hydro-Lyase (Trans-3-Methylglutaconyl-Coa-Forming) | HMG-CoA <=> 3-Methylglutaconyl-CoA + H2O | cytosol | 4.2.1.18 | - | -
3-Methylbutanoyl-CoA:(acceptor) 2,3-oxidoreductase | Isovaleryl-CoA + FAD <=> Dimethylacryloyl-CoA + FADH2 | cytosol | 1.3.8.4, 1.3.99.10, 1.3.99.3 | - | -
Enoyl-Coa Hydratase, 3-Hydroxyisovaleryl-Coa Forming | Dimethylacryloyl-CoA + H2O <=> 3-Hydroxyisovaleryl-CoA | cytosol | 4.2.1.17 | dex:HWD60_13890 | -

Genes: wcb:AO080_11835, wcb:AO080_01200, wcb:AO080_01360, stq:Spith_2022, app:CAP2UW1_1243, dex:HWD60_13890

Subsystem: Valine, leucine and isoleucine degradation